SRR9274669.asm1 (Gibbons-Lab/2021_microbiome_course_data): Valine, leucine and isoleucine degradation
Organism: an organism or community that the file does not name
8 reactions and 8 genes.
The model file names no subsystems; reactions are grouped by the subsystem or pathway that their identifiers have in BiGG, VMH, KEGG or MetaCyc, so a group may be only a fragment of its pathway.

- Trans-2-Methylbut-2-enoyl-CoA + H2O => (S)-3-Hydroxy-2-methylbutyryl-CoA in the cytosol. 2 Methylprop 2 enoyl CoA  2 Methylbut 2 enoyl CoA (EC 4.2.1.17), encoded by k141_64_30.
- (S)-3-Hydroxy-2-methylbutyryl-CoA + Nicotinamide adenine dinucleotide <=> 2-Methyl-3-acetoacetyl-CoA + H+ + Nicotinamide adenine dinucleotide - reduced in the cytosol. 3 hydroxyacyl CoA dehydrogenase  2 Methylacetoacetyl CoA (EC 1.1.1.178, 1.1.1.35), encoded by k141_219_2.
- 2-Methyl-3-acetoacetyl-CoA + Coenzyme A => Acetyl-CoA + Propanoyl-CoA in the cytosol. 2-Methylacetyl-CoA thiolase (EC 2.3.1.16, 2.3.1.9), no gene assigned.
- 3-Methylbut-2-enoyl-CoA + ATP + Bicarbonate => 3-Methylglutaconyl-CoA + ADP + H+ + Phosphate in the cytosol. Methylcrotonoyl-CoA carboxylase (EC 6.4.1.4), encoded by k141_91_17 or (k141_91_15 and k141_91_17).
- 3-Methylglutaconyl-CoA + H2O <=> Hydroxymethylglutaryl CoA in the cytosol. Methylglutaconyl-CoA hydratase (EC 4.2.1.18), no gene assigned.
- 4-Methyl-2-oxopentanoate + Coenzyme A + Nicotinamide adenine dinucleotide <=> CO2 + Isovaleryl-CoA + Nicotinamide adenine dinucleotide - reduced in the cytosol. 2-oxoisovalerate dehydrogenase (acylating; 4-methyl-2-oxopentaoate) (EC 1.2.1.25), encoded by (k141_114_2 and k141_257_3) or (k141_209_18 and k141_257_3) or (k141_257_2 and k141_257_3) or (k141_114_2 and k141_257_2 and k141_257_3) or (k141_209_18 and k141_257_2 and k141_257_3).
- 3-Methyl-2-oxobutanoate + Coenzyme A + Nicotinamide adenine dinucleotide => CO2 + Isobutyryl-CoA + Nicotinamide adenine dinucleotide - reduced in the cytosol. 2-oxoisovalerate dehydrogenase (acylating; 3-methyl-2-oxobutanoate) (EC 1.2.1.25), encoded by (k141_114_2 and k141_257_3) or (k141_209_18 and k141_257_3) or (k141_257_2 and k141_257_3) or (k141_114_2 and k141_257_2 and k141_257_3) or (k141_209_18 and k141_257_2 and k141_257_3).
- (S)-3-Methyl-2-oxopentanoate + Coenzyme A + Nicotinamide adenine dinucleotide => 2-Methylbutanoyl-CoA + CO2 + Nicotinamide adenine dinucleotide - reduced in the cytosol. 2-oxoisovalerate dehydrogenase (acylating; 3-methyl-2-oxopentanoate) (EC 1.2.1.25), encoded by (k141_114_2 and k141_257_3) or (k141_209_18 and k141_257_3) or (k141_257_2 and k141_257_3) or (k141_114_2 and k141_257_2 and k141_257_3) or (k141_209_18 and k141_257_2 and k141_257_3).